Latilactobacillus_curvatus_ELA204098__testmultiplegenomes.RAST.fbamodel (TheMEMOLab/SalmonMicrobialGenomeAtlas_SMGA): Galactose metabolism
Organism: Latilactobacillus curvatus
12 reactions and 20 genes.
The model file names no subsystems; reactions are grouped by the subsystem or pathway that their identifiers have in BiGG, VMH, KEGG or MetaCyc, so a group may be only a fragment of its pathway.

1. UDPglucose 4-epimerase, EC 5.1.3.2
   UDP-glucose <=> UDP-galactose  (cytosol_0)
   Genes: Latilactobacillus_curvatus_ELA204098__testmultiplegenomes.RAST.CDS.1000 or Latilactobacillus_curvatus_ELA204098__testmultiplegenomes.RAST.CDS.438 or Latilactobacillus_curvatus_ELA204098__testmultiplegenomes.RAST.CDS.21 or Latilactobacillus_curvatus_ELA204098__testmultiplegenomes.RAST.CDS.1911 or Latilactobacillus_curvatus_ELA204098__testmultiplegenomes.RAST.CDS.1215

2. UDP-D-galactopyranose furanomutase, EC 5.4.99.9
   UDP-galactose <=> UDP-D-galacto-1,4-furanose  (cytosol_0)
   Genes: Latilactobacillus_curvatus_ELA204098__testmultiplegenomes.RAST.CDS.1943

3. UDPglucose:alpha-D-galactose-1-phosphate uridylyltransferase, EC 2.7.7.12
   UDP-glucose + D-Galactose 1-phosphate <=> UDP-galactose + Glucose-1-phosphate  (cytosol_0)
   Genes: Latilactobacillus_curvatus_ELA204098__testmultiplegenomes.RAST.CDS.1001

4. sucrose glucohydrolase, EC 3.2.1.10, 3.2.1.20, 3.2.1.48
   H2O + Sucrose => D-Glucose + D-Fructose  (cytosol_0)
   Genes: Latilactobacillus_curvatus_ELA204098__testmultiplegenomes.RAST.CDS.1856

5. Protein-N(pai)-phosphohistidine:sugar N(pai)-phosphotransferase, EC 2.7.1.69
   Dulcose + Protein N-pros-phosphohistidine <=> Galactitol 1-phosphate + Protein histidine  (cytosol_0)
   Genes: Latilactobacillus_curvatus_ELA204098__testmultiplegenomes.RAST.CDS.414 or Latilactobacillus_curvatus_ELA204098__testmultiplegenomes.RAST.CDS.414

6. N-Acetyl-D-galactosamine 6-phosphate amidohydrolase, EC 3.5.1.25
   H2O + N-Acetyl-D-galactosamine 6-phosphate <=> Acetate + D-Galactosamine 6-phosphate  (cytosol_0)
   Genes: Latilactobacillus_curvatus_ELA204098__testmultiplegenomes.RAST.CDS.1803

7. Lactose 6-phosphate 6-phosphogalactohydrolase, EC 3.2.1.85
   H2O + Lactose-6-phosphate => beta-D-Glucose + 6-Phospho-D-galactose  (cytosol_0)
   Genes: Latilactobacillus_curvatus_ELA204098__testmultiplegenomes.RAST.CDS.1676

8. D-Galactose 6-phosphate ketol-isomerase, EC 5.3.1.26
   6-Phospho-D-galactose <=> D-Tagatose 6-phosphate  (cytosol_0)
   Genes: (Latilactobacillus_curvatus_ELA204098__testmultiplegenomes.RAST.CDS.447 or Latilactobacillus_curvatus_ELA204098__testmultiplegenomes.RAST.CDS.1923) or (Latilactobacillus_curvatus_ELA204098__testmultiplegenomes.RAST.CDS.1922 or Latilactobacillus_curvatus_ELA204098__testmultiplegenomes.RAST.CDS.446)

9. ATP:D-tagatose-6-phosphate 1-phosphotransferase, EC 2.7.1.11, 2.7.1.144, 2.7.1.56
   ATP + D-Tagatose 6-phosphate <=> ADP + H+ + D-Tagatose 1,6-biphosphate  (cytosol_0)
   Genes: Latilactobacillus_curvatus_ELA204098__testmultiplegenomes.RAST.CDS.39 or Latilactobacillus_curvatus_ELA204098__testmultiplegenomes.RAST.CDS.1921

10. D tagatose 1 6 bisphosphate D glyceraldehyde 3 phosphate lyase glycerone phosphate forming, EC 4.1.2.40
   D-Tagatose 1,6-biphosphate <=> Glycerone-phosphate + Glyceraldehyde3-phosphate  (cytosol_0)
   Genes: Latilactobacillus_curvatus_ELA204098__testmultiplegenomes.RAST.CDS.445 or Latilactobacillus_curvatus_ELA204098__testmultiplegenomes.RAST.CDS.1920

11. ATP:D-galactose 1-phosphotransferase, EC 2.7.1.6
   ATP + Galactose => ADP + H+ + D-Galactose 1-phosphate  (cytosol_0)
   Genes: Latilactobacillus_curvatus_ELA204098__testmultiplegenomes.RAST.CDS.439

12. UTP alpha D galactose 1 phosphate uridylyltransferase, EC 2.7.7.10
   UTP + D-Galactose 1-phosphate => PPi + UDP-galactose  (cytosol_0)
   Genes: Latilactobacillus_curvatus_ELA204098__testmultiplegenomes.RAST.CDS.1001